serotonin degradation in an organism or community that the file does not name
Subsystem of metaCycRxns (SysBioChalmers/RAVEN), a genome-scale metabolic model of an organism or community that the file does not name. It holds 7 reactions.

reaction | equation | compartment | EC | gene rule | PMID
5-Hydroxytryptamine:oxygen | O2 + Serotonin + H2O → 5-Hydroxyindoleacetaldehyde + NH3 + H2O2 | several | 1.4.3.4 | - | -
5-hydroxytryptophol dehydrogenase | 5-Hydroxyindoleacetaldehyde + NADH + H+ → 1H-indole-3-ethanol, 5-hydroxy- + NAD | several | 1.1.1.1 | - | -
5-hydroxytryptophol UDP-glucuronosyltransferase | 1H-indole-3-ethanol, 5-hydroxy- + UDPglucuronate → 5-hydroxytryptophol glucuronide + H+ + UDP | several | 2.4.1.17 | - | -
5-hydroxytryptophol sulfotransferase | 1H-indole-3-ethanol, 5-hydroxy- + 3-phosphoadenylylsulfate → Adenosine 3-5-bisphosphate + 5-hydroxytryptophol sulfate + H+ | several | 2.8.2.1 | - | -
5-Hydroxyindoleacetaldehyde:NAD+ oxidoreductase | 5-Hydroxyindoleacetaldehyde + NAD + H2O → 5-Hydroxyindoleacetate + NADH + 2 H+ | several | 1.2.1.3 | - | -
RXN-10779 | 5-Hydroxyindoleacetaldehyde + L-Cysteine ⇌ 5-hydroxyindole thiazolidine carboxylate + H+ + H2O | several | - | - | 17877637
serotonin sulfotransferase | 3-phosphoadenylylsulfate + Serotonin → Adenosine 3-5-bisphosphate + 1H-indol-5-ol, 3-(2-aminoethyl)-, hydrogen sulfate (ester) + H+ | several | 2.8.2.1 | - | -